Pyrimidine metabolism in an organism or community that the file does not name
Subsystem of SRR9206496.asm1 (Gibbons-Lab/2021_microbiome_course_data), a genome-scale metabolic model of an organism or community that the file does not name. It holds 20 reactions and 7 genes.
The model file names no subsystems; reactions are grouped by the subsystem or pathway that their identifiers have in BiGG, VMH, KEGG or MetaCyc, so a group may be only a fragment of its pathway.

- Cytidine + DATP → CMP + DADP + H+ in the cytosol. DATP:cytidine 5'-phosphotransferase (EC 2.7.1.48), encoded by k141_37_12. KEGG R01548; MetaNetX MNXR97172.
- DATP + Uridine → DADP + H+ + UMP in the cytosol. DATP:uridine 5'-phosphotransferase (EC 2.7.1.48), encoded by k141_37_12. KEGG R01549; MetaNetX MNXR97177.
- DCMP + H2O + H+ → DUMP + Ammonium in the cytosol. DCMP deaminase (EC 3.5.4.12), encoded by k141_34_77 or k141_35_38. Rhea 22924, 22925; KEGG R01663; MetaNetX MNXR97185.
- Cytidine + DGTP → CMP + DGDP + H+ in the cytosol. DGTP:cytidine 5'-phosphotransferase (EC 2.7.1.48), encoded by k141_37_12. KEGG R02091; MetaNetX MNXR97326.
- DGTP + Uridine → DGDP + H+ + UMP in the cytosol. DGTP:uridine 5'-phosphotransferase (EC 2.7.1.48), encoded by k141_37_12. KEGG R01880; MetaNetX MNXR97351.
- 5,6-dihydrouracil + H2O → N-Carbamoyl-beta-alanine + H+ in the cytosol. Dihydropyrimidinase (EC 3.5.2.2), no gene assigned. Rhea 16121, 16122; KEGG R02269; MetaNetX MNXR97432.
- N-Carbamoyl-beta-alanine + H2O + 2 H+ → Beta-Alanine + CO2 + Ammonium in the cytosol. Beta-ureidopropionase (EC 3.5.1.6), encoded by k141_48_205. Rhea 11184, 11185; KEGG R00905; MetaNetX MNXR96347.
- Cytidine + DTTP → CMP + DTDP + H+ in the cytosol. DTTP:cytidine 5'-phosphotransferase (EC 2.7.1.48), encoded by k141_37_12. KEGG R02096; MetaNetX MNXR97808.
- DTTP + Uridine → DTDP + H+ + UMP in the cytosol. DTTP:uridine 5'-phosphotransferase (EC 2.7.1.48), encoded by k141_37_12. KEGG R02097; MetaNetX MNXR97811.
- CTP + Reduced FMN → DCTP + FMN C17H19N4O9P + H2O in the cytosol. RNTR3_2, encoded by k141_159_39.
- Cytidine + DCTP → CMP + DCDP + H+ in the cytosol. DCTP:cytidine 5'-phosphotransferase (EC 2.7.1.48), encoded by k141_37_12. KEGG R02371; MetaNetX MNXR97200.
- DCTP + Uridine → DCDP + H+ + UMP in the cytosol. DCTP:uridine 5'-phosphotransferase (EC 2.7.1.48), encoded by k141_37_12. KEGG R02327; MetaNetX MNXR97206.
- Reduced FMN + UTP → DUTP + FMN C17H19N4O9P + H2O in the cytosol. RNTR4_2, encoded by k141_159_39.
- Cytidine + DUTP ⇌ CMP + DUDP + H+ in the cytosol. DUTP:cytidine 5'-phosphotransferase (EC 2.7.1.48), encoded by k141_37_12. KEGG R02372; MetaNetX MNXR97821.
- DUTP + Uridine → DUDP + H+ + UMP in the cytosol. DUTP:uridine 5'-phosphotransferase (EC 2.7.1.48), encoded by k141_37_12. KEGG R02332; MetaNetX MNXR97823.
- Cytidine + UTP → CMP + H+ + UDP in the cytosol. UTP:cytidine 5'-phosphotransferase (EC 2.7.1.48), encoded by k141_37_12. KEGG R00516; MetaNetX MNXR105173.
- Uridine + UTP → H+ + UDP + UMP in the cytosol. UTP:uridine 5'-phosphotransferase (EC 2.7.1.48), encoded by k141_37_12. KEGG R00967; MetaNetX MNXR105177.
- Cytidine + ITP → CMP + H+ + IDP in the cytosol. ITP:cytidine 5'-phosphotransferase (EC 2.7.1.48), encoded by k141_126_80 or k141_37_12. KEGG R00962; MetaNetX MNXR100885.
- H+ + IDP + Phosphoenolpyruvate → ITP + Pyruvate in the cytosol. Pyruvate kinase(5) (EC 2.7.1.40), encoded by k141_121_83. KEGG R00724; MetaNetX MNXR103374.
- ITP + Uridine → H+ + IDP + UMP in the cytosol. Uridine kinase (ITP:Uridine) (EC 2.7.1.48), encoded by k141_126_80 or k141_37_12. KEGG R00970; MetaNetX MNXR105164.

Genes: k141_48_205, k141_37_12, k141_34_77, k141_35_38, k141_126_80, k141_121_83, k141_159_39